matlab_r5 (LabFisUFV/lista-GEM): Synthesis and degradation of ketone bodies
Organism: Yarrowia lipolytica CLIB122
6 reactions and 5 genes.

reaction | equation | compartment | EC | gene rule | PMID
r_0103: acetyl-CoA C-acetyltransferase | 2 acetyl-CoA => acetoacetyl-CoA + CoA | cytoplasm | 2.3.1.9 | YALI0B08536g or YALI0E11099g | -
r_0559: hydroxymethylglutaryl CoA synthase | acetoacetyl-CoA + acetyl-CoA + H2O => 3-hydroxy-3-methylglutaryl-CoA + CoA + H+ | cytoplasm | 2.3.3.10 | YALI0F30481g | -
r_0104: acetyl-CoA C-acetyltransferase | 2 acetyl-CoA => acetoacetyl-CoA + CoA | mitochondrion | 2.3.1.9 | YALI0B08536g or YALI0E11099g | -
r_0560: hydroxymethylglutaryl CoA synthase | acetoacetyl-CoA + acetyl-CoA + H2O => 3-hydroxy-3-methylglutaryl-CoA + CoA + H+ | mitochondrion | 2.3.3.10 | YALI0F30481g | -
y300050: hydroxymethylglutaryl-CoA lyase | 3-hydroxy-3-methylglutaryl-CoA => acetyl-CoA + acetoacetate | mitochondrion | 4.1.3.4 | YALI0B22550g | -
y300059: succinyl-CoA:acetoacetate CoA-transferase | succinyl-CoA + acetoacetate <=> acetoacetyl-CoA + succinate | mitochondrion | 2.8.3.5 | YALI0F26587g | -

Genes: YALI0B08536g, YALI0E11099g, YALI0F30481g, YALI0B22550g, YALI0F26587g